Streptomycin biosynthesis in Erysipelatoclostridium sp. An173
Subsystem of 1965571.0 (lanl/friendlyNets), a genome-scale metabolic model of Erysipelatoclostridium sp. An173. It holds 4 reactions and 7 genes.
The model file names no subsystems; reactions are grouped by the subsystem or pathway that their identifiers have in BiGG, VMH, KEGG or MetaCyc, so a group may be only a fragment of its pathway.

1. dTTP:alpha-D-glucose-1-phosphate thymidylyltransferase, EC 2.7.7.24
   Glucose-1-phosphate + TTP → PPi + dTDPglucose  (cytosol)
   Genes: WP_087303243.1

2. dTDPglucose 4,6-hydro-lyase, EC 4.2.1.46
   dTDPglucose → H2O + dTDP-4-oxo-6-deoxy-D-glucose  (cytosol)
   Genes: WP_087303239.1 or WP_239404305.1

3. dTDP-4-dehydro-6-deoxy-D-glucose 3,5-epimerase, EC 5.1.3.13
   dTDP-4-oxo-6-deoxy-D-glucose ⇌ dTDP-4-oxo-L-rhamnose  (cytosol)
   Genes: WP_087303241.1

4. dTDP-6-deoxy-L-mannose:NADP+ 4-oxidoreductase, EC 1.1.1.133
   dTDP-rhamnose + NADP ⇌ NADPH + H+ + dTDP-4-oxo-L-rhamnose  (cytosol)
   Genes: WP_087374153.1 or WP_087373043.1 or WP_087303232.1